Cardiolipin Biosynthesis CL(14:0/18:0/20:1(11Z)/20:4(5Z,8Z,11Z,14Z)) (SMP0096744, PW097767)

Organism: Drosophila melanogaster
Category: Metabolite Pathway / Metabolic

Summary
Cardiolipin (CL) is an important component of the inner mitochondrial membrane where it constitutes about 20% of the total lipid composition. It is essential for the optimal function of numerous enzymes that are involved in mitochondrial energy metabolism (Wikipedia). Cardiolipin biosynthesis occurs mainly in the mitochondria, but there also exists an alternative synthesis route for CDP-diacylglycerol that takes place in the endoplasmic reticulum. This second route may supplement this pathway. All membrane-localized enzymes are coloured dark green in the image. First, dihydroxyacetone phosphate (or glycerone phosphate) from glycolysis is used by the cytosolic enzyme glycerol-3-phosphate dehydrogenase [NAD(+)] to synthesize sn-glycerol 3-phosphate. Second, the mitochondrial outer membrane enzyme glycerol-3-phosphate acyltransferase esterifies an acyl-group to the sn-1 position of sn-glycerol 3-phosphate to form 1-acyl-sn-glycerol 3-phosphate (lysophosphatidic acid or LPA). Third, the enzyme 1-acyl-sn-glycerol-3-phosphate acyltransferase converts LPA into phosphatidic acid (PA or 1,2-diacyl-sn-glycerol 3-phosphate) by esterifying an acyl-group to the sn-2 position of the glycerol backbone. PA is then transferred to the inner mitochondrial membrane to continue cardiolipin synthesis. Fourth, magnesium-dependent phosphatidate cytidylyltransferase catalyzes the conversion of PA into CDP-diacylglycerol. Fifth, CDP-diacylglycerol--glycerol-3-phosphate 3-phosphatidyltransferase synthesizes phosphatidylglycerophosphate (PGP). Sixth, phosphatidylglycerophosphatase and protein-tyrosine phosphatase dephosphorylates PGP to form phosphatidylglycerol (PG). Last, cardiolipin synthase catalyzes the synthesis of cardiolipin by transferring a phosphatidyl group from a second CDP-diacylglycerol to PG. It requires a divalent metal cation cofactor.

Proteins
Phosphatidate cytidylyltransferase (CdsA-RA, B6IDT4); BcDNA.GH07066 (mino, Q9Y137); 1-acyl-sn-glycerol-3-phosphate acyltransferase (Agpat1, Q9VYJ4); Glycerol-3-phosphate dehydrogenase [NAD(+)], cytoplasmic (Gpdh, Q9VML0); CDP-diacylglycerol--glycerol-3-phosphate 3-phosphatidyltransferase (PL D, Q9VE36); Phosphatidylglycerophosphatase and protein-tyrosine phosphatase 1 (PTPMT1, Q9VCI6); Probable cardiolipin synthase (CMP-forming) (CLS, Q9VBN4)

Metabolites
CDP-DG(14:0/18:0); CDP-DG(20:1(11Z)/20:4(5Z,8Z,11Z,14Z)); CL(14:0/18:0/20:1(11Z)/20:4(5Z,8Z,11Z,14Z)); Coenzyme A; Cytidine monophosphate; Cytidine triphosphate; Dihydroxyacetone phosphate; Glycerol 3-phosphate; Hydrogen Ion; LPA(14:0/0:0); NAD; NADH; PA(14:0/18:0); PG(14:0/18:0); PGP(14:0/18:0); Phosphate; Pyrophosphate; Stearoyl-CoA; Tetradecanoyl-CoA; Water

Steps
1. NADH + Dihydroxyacetone phosphate + Hydrogen Ion => NAD + Glycerol 3-phosphate; catalyst: Glycerol-3-phosphate dehydrogenase [NAD(+)], cytoplasmic (Gpdh)
2. Tetradecanoyl-CoA + Glycerol 3-phosphate => Coenzyme A + LPA(14:0/0:0); catalyst: BcDNA.GH07066 (mino)
3. Stearoyl-CoA + LPA(14:0/0:0) => Coenzyme A + PA(14:0/18:0); catalyst: 1-acyl-sn-glycerol-3-phosphate acyltransferase (Agpat1)
4. Transport: PA(14:0/18:0) [Mitochondrial Outer Membrane] => PA(14:0/18:0) [Mitochondrial Inner Membrane]
5. Cytidine triphosphate + PA(14:0/18:0) => CDP-DG(14:0/18:0) + Pyrophosphate; catalyst: Phosphatidate cytidylyltransferase (CdsA-RA); EC 2.7.7.41
6. CDP-DG(14:0/18:0) + Glycerol 3-phosphate => Cytidine monophosphate + PGP(14:0/18:0); catalyst: CDP-diacylglycerol--glycerol-3-phosphate 3-phosphatidyltransferase (PL D); EC 2.7.8.5
7. Water + PGP(14:0/18:0) => PG(14:0/18:0) + Phosphate; catalyst: Phosphatidylglycerophosphatase and protein-tyrosine phosphatase 1 (PTPMT1)
8. PG(14:0/18:0) + CDP-DG(20:1(11Z)/20:4(5Z,8Z,11Z,14Z)) => Cytidine monophosphate + CL(14:0/18:0/20:1(11Z)/20:4(5Z,8Z,11Z,14Z)); catalyst: Probable cardiolipin synthase (CMP-forming) (CLS)

Linked pathways
Glycolysis via Dihydroxyacetone phosphate

References
PMID 21676256, PMID 22409430, PMID 21985965, PMID 10731132, PMID 12537568, PMID 12537572